De Novo Triacylglycerol Biosynthesis TG(15:0/18:1(11Z)/20:4(5Z,8Z,11Z,14Z)) (SMP0095925, PW096948)

Organism: Drosophila melanogaster
Category: Metabolic

Reactions:
1. NADH + Dihydroxyacetone phosphate + Hydrogen Ion => NAD + Glycerol 3-phosphate; catalyst: Glycerol-3-phosphate dehydrogenase [NAD(+)], cytoplasmic (Gpdh)
2. Pentadecanoyl-CoA + Glycerol 3-phosphate => Coenzyme A + LPA(15:0/0:0); catalyst: BcDNA.GH07066 (mino)
3. Transport: LPA(15:0/0:0) [Mitochondrial Outer Membrane] => LPA(15:0/0:0) [Endoplasmic Reticulum Membrane]
4. LPA(15:0/0:0) + cis-Vaccenoyl-CoA => Coenzyme A + PA(15:0/18:1(11Z)); catalyst: 1-acyl-sn-glycerol-3-phosphate acyltransferase (Agpat1)
5. Water + PA(15:0/18:1(11Z)) => DG(15:0/18:1(11Z)/0:0) + Phosphate; catalyst: Phosphatidate phosphatase (wun)
6. DG(15:0/18:1(11Z)/0:0) + Arachidonyl-CoA => Coenzyme A + TG(15:0/18:1(11Z)/20:4(5Z,8Z,11Z,14Z)); catalyst: O-acyltransferase (CG8112)

Linked pathways:
Glycolysis via Dihydroxyacetone phosphate

Proteins:
Putative phosphatidate phosphatase (wun, Q9V576); BcDNA.GH07066 (mino, Q9Y137); O-acyltransferase (CG8112, Q8MYW9); 1-acyl-sn-glycerol-3-phosphate acyltransferase (Agpat1, Q9VYJ4); Glycerol-3-phosphate dehydrogenase [NAD(+)], cytoplasmic (Gpdh, Q9VML0)

Metabolites:
Arachidonyl-CoA; Coenzyme A; DG(15:0/18:1(11Z)/0:0); Dihydroxyacetone phosphate; Glycerol 3-phosphate; Hydrogen Ion; LPA(15:0/0:0); NAD; NADH; PA(15:0/18:1(11Z)); Pentadecanoyl-CoA; Phosphate; TG(15:0/18:1(11Z)/20:4(5Z,8Z,11Z,14Z)); Water; cis-Vaccenoyl-CoA

Summary:
A triglyceride (TG, triacylglycerol, TAG, or triacylglyceride) is an ester derived from glycerol and three fatty acids. Triglycerides are the main constituents of body fat in humans and other animals, as well as vegetable fat (Wikipedia). De novo biosynthesis of triglycerides is also known as the phosphatidic acid pathway. All membrane-localized enzymes are coloured dark green in the image. First, dihydroxyacetone phosphate (or glycerone phosphate) from glycolysis is used by the cytoplasmic enzyme glycerol-3-phosphate dehydrogenase [NAD(+)] to synthesize sn-glycerol 3-phosphate. Second, the mitochondrial outer membrane enzyme glycerol-3-phosphate acyltransferase esterifies an acyl-group to the sn-1 position of sn-glycerol 3-phosphate to form 1-acyl-sn-glycerol 3-phosphate (lysophosphatidic acid or LPA). The next three steps are localized to the endoplasmic reticulum membrane. The enzyme 1-acyl-sn-glycerol-3-phosphate acyltransferase converts LPA into phosphatidic acid (1,2-diacyl-sn-glycerol 3-phosphate) by esterifying an acyl-group to the sn-2 position of the glycerol backbone. Next, phosphatidate phosphatase catalyzes the conversion of phosphatidic acid into diacylglycerol. Last, the enzyme diacylglycerol O-acyltransferase synthesizes triacylglycerol from diacylglycerol and a fatty acyl-CoA.